# Pyruvate metabolism - Rickettsia canadensis McKiel
KEGG pathway rcm00620
Organism: Rickettsia canadensis McKiel (Prokaryotes > Bacteria > Alphaproteobacteria > Rickettsia)
The steps and any description are KEGG's general ones. This genome's genes are matched to them by orthology.
Class: Metabolism > Carbohydrate metabolism

[Pyruvate oxidation, pyruvate => acetyl-CoA (module M00307, complete in this genome)]
1. Pyruvate + Thiamin diphosphate => 2-(alpha-Hydroxyethyl)thiamine diphosphate. Pyruvate + Thiamin diphosphate <=> 2-(alpha-Hydroxyethyl)thiamine diphosphate + CO2 (R00014, EC 1.2.4.1). Catalysed by pyruvate dehydrogenase E1 component subunit alpha: lpxC (A1E_01500); pyruvate dehydrogenase E1 component subunit beta: A1E_01505.
2. 2-(alpha-Hydroxyethyl)thiamine diphosphate + Enzyme N6-(lipoyl)lysine <=> [Dihydrolipoyllysine-residue acetyltransferase] S-acetyldihydrolipoyllysine + Thiamin diphosphate (R03270, EC 1.2.4.1). Catalysed by pyruvate dehydrogenase E1 component subunit alpha: lpxC; pyruvate dehydrogenase E1 component subunit beta: A1E_01505.
3. [Dihydrolipoyllysine-residue acetyltransferase] S-acetyldihydrolipoyllysine <=> Acetyl-CoA + Enzyme N6-(dihydrolipoyl)lysine. Acetyl-CoA + Enzyme N6-(dihydrolipoyl)lysine <=> CoA + [Dihydrolipoyllysine-residue acetyltransferase] S-acetyldihydrolipoyllysine (R02569, EC 2.3.1.12). Catalysed by pyruvate dehydrogenase E2 component (dihydrolipoyllysine-residue acetyltransferase): A1E_02755.
Alternative to steps 1-3: Pyruvate => Acetyl-CoA. Pyruvate + CoA + NAD+ <=> Acetyl-CoA + CO2 + NADH + H+ (R00209, EC 1.2.1.104). Catalysed by pyruvate dehydrogenase E1 component subunit alpha: lpxC; pyruvate dehydrogenase E1 component subunit beta: A1E_01505; dihydrolipoyl dehydrogenase: A1E_02490, A1E_05125; pyruvate dehydrogenase E2 component (dihydrolipoyllysine-residue acetyltransferase): A1E_02755.
4. Enzyme N6-(dihydrolipoyl)lysine <=> Enzyme N6-(lipoyl)lysine. Enzyme N6-(dihydrolipoyl)lysine + NAD+ <=> Enzyme N6-(lipoyl)lysine + NADH + H+ (R07618, EC 1.8.1.4). Catalysed by dihydrolipoyl dehydrogenase: A1E_02490, A1E_05125.

[CAM (Crassulacean acid metabolism), light (module M00169, complete in this genome)]
1. (S)-Malate <=> Pyruvate + CO2. (S)-Malate + NADP+ <=> Pyruvate + CO2 + NADPH + H+ (R00216, EC 1.1.1.40). Catalysed by malate dehydrogenase (oxaloacetate-decarboxylating)(NADP+): A1E_03585.
2. Pyruvate <=> Phosphoenolpyruvate. ATP + Pyruvate + Orthophosphate <=> AMP + Phosphoenolpyruvate + Diphosphate (R00206, EC 2.7.9.1). Catalysed by pyruvate, orthophosphate dikinase: A1E_02845.

[Further reactions]
Oxaloacetate <=> (S)-Malate. (S)-Malate + NAD+ <=> Oxaloacetate + NADH + H+ (R00342, EC 1.1.1.37). Catalysed by malate dehydrogenase: A1E_03540.
(S)-Malate <=> Fumarate. (S)-Malate <=> Fumarate + H2O (R01082, EC 4.2.1.2). Catalysed by fumarate hydratase, class II: fumC (A1E_04395).

[Modules complete in this genome]
Pyruvate oxidation, pyruvate => acetyl-CoA (M00307)
CAM (Crassulacean acid metabolism), light (M00169)
